A KEGG organism pathway
Organism: Halopseudomonas pelagia (Prokaryotes > Bacteria > other Gammaproteobacteria > Halopseudomonas)
Projected from a reference pathway through KEGG orthologs, so not all of it need apply to this organism.

## Reaction sequence 1
1) Pyruvate => (S)-2-Acetolactate. (S)-2-Acetolactate + CO2 <=> 2 Pyruvate (R00226, EC 2.2.1.6). Catalysed by acetolactate synthase I/II/III large subunit: EAO82_04950; acetolactate synthase I/III small subunit: ilvN (EAO82_04955).
2) (S)-2-Acetolactate <=> 3-Hydroxy-3-methyl-2-oxobutanoic acid (R05071, EC 1.1.1.86). Catalysed by ketol-acid reductoisomerase: ilvC (EAO82_04960).
3) 3-Hydroxy-3-methyl-2-oxobutanoic acid => (R)-2,3-Dihydroxy-3-methylbutanoate. (R)-2,3-Dihydroxy-3-methylbutanoate + NADP+ <=> 3-Hydroxy-3-methyl-2-oxobutanoic acid + NADPH + H+ (R04440, EC 1.1.1.86). Catalysed by ketol-acid reductoisomerase: ilvC.
- Alternative to steps 2-3: (S)-2-Acetolactate => (R)-2,3-Dihydroxy-3-methylbutanoate. (R)-2,3-Dihydroxy-3-methylbutanoate + NADP+ <=> (S)-2-Acetolactate + NADPH + H+ (R04439, EC 1.1.1.86). Catalysed by ketol-acid reductoisomerase: ilvC.
4) (R)-2,3-Dihydroxy-3-methylbutanoate => 3-Methyl-2-oxobutanoic acid. (R)-2,3-Dihydroxy-3-methylbutanoate <=> 3-Methyl-2-oxobutanoic acid + H2O (R04441, EC 4.2.1.9). Catalysed by dihydroxy-acid dehydratase: ilvD (EAO82_12230), EAO82_19010.
5) 3-Methyl-2-oxobutanoic acid <=> L-Valine. L-Valine + 2-Oxoglutarate <=> 3-Methyl-2-oxobutanoic acid + L-Glutamate (R01214, EC 2.6.1.42). Catalysed by branched-chain amino acid aminotransferase: EAO82_17715.
6) New starting compound: 2-Oxobutanoate => (S)-2-Aceto-2-hydroxybutanoate. Pyruvate + 2-Oxobutanoate <=> (S)-2-Aceto-2-hydroxybutanoate + CO2 (R08648, EC 2.2.1.6). Catalysed by acetolactate synthase I/II/III large subunit: EAO82_04950; acetolactate synthase I/III small subunit: ilvN.
7) (S)-2-Aceto-2-hydroxybutanoate <=> (R)-3-Hydroxy-3-methyl-2-oxopentanoate (R05069, EC 1.1.1.86). Catalysed by ketol-acid reductoisomerase: ilvC.
8) (R)-3-Hydroxy-3-methyl-2-oxopentanoate => (R)-2,3-Dihydroxy-3-methylpentanoate. (R)-2,3-Dihydroxy-3-methylpentanoate + NADP+ <=> (R)-3-Hydroxy-3-methyl-2-oxopentanoate + NADPH + H+ (R05068, EC 1.1.1.86). Catalysed by ketol-acid reductoisomerase: ilvC.
9) (R)-2,3-Dihydroxy-3-methylpentanoate => (S)-3-Methyl-2-oxopentanoic acid. (R)-2,3-Dihydroxy-3-methylpentanoate <=> (S)-3-Methyl-2-oxopentanoic acid + H2O (R05070, EC 4.2.1.9). Catalysed by dihydroxy-acid dehydratase: ilvD, EAO82_19010.
10) (S)-3-Methyl-2-oxopentanoic acid <=> L-Isoleucine. L-Isoleucine + 2-Oxoglutarate <=> (S)-3-Methyl-2-oxopentanoic acid + L-Glutamate (R02199, EC 2.6.1.42). Catalysed by branched-chain amino acid aminotransferase: EAO82_17715.

## Reaction sequence 2
1) Oxaloacetate + Acetyl-CoA => Citrate. Citrate + CoA <=> Acetyl-CoA + H2O + Oxaloacetate (R00351, EC 2.3.3.1, 2.3.3.5). Catalysed by citrate synthase: gltA (EAO82_10745); 2-methylcitrate synthase: EAO82_14670.
2) Citrate => Isocitrate. Citrate <=> cis-Aconitate + H2O (R01325, EC 4.2.1.3). Catalysed by aconitate hydratase: acnA (EAO82_15570); aconitate hydratase 2 / 2-methylisocitrate dehydratase: acnB (EAO82_13430). Then: Isocitrate <=> cis-Aconitate + H2O (R01900, EC 4.2.1.3). Catalysed by aconitate hydratase: acnA; aconitate hydratase 2 / 2-methylisocitrate dehydratase: acnB. Alternatively: Citrate <=> Isocitrate (R01324, EC 4.2.1.3). Catalysed by aconitate hydratase: acnA; aconitate hydratase 2 / 2-methylisocitrate dehydratase: acnB.
3) Isocitrate => 2-Oxoglutarate. Isocitrate + NADP+ <=> Oxalosuccinate + NADPH + H+ (R01899, EC 1.1.1.42). Catalysed by isocitrate dehydrogenase: EAO82_12955. Then: Oxalosuccinate <=> 2-Oxoglutarate + CO2 (R00268, EC 1.1.1.42). Catalysed by isocitrate dehydrogenase: EAO82_12955. Alternatively: Isocitrate + NADP+ <=> 2-Oxoglutarate + CO2 + NADPH + H+ (R00267, EC 1.1.1.42). Catalysed by isocitrate dehydrogenase: EAO82_12955.

## Reaction sequence 3
1) 3-Methyl-2-oxobutanoic acid + Acetyl-CoA => alpha-Isopropylmalate. alpha-Isopropylmalate + CoA <=> Acetyl-CoA + 3-Methyl-2-oxobutanoic acid + H2O (R01213, EC 2.3.3.13). Catalysed by 2-isopropylmalate synthase: EAO82_05015, leuA (EAO82_18360).
2) alpha-Isopropylmalate => (2R,3S)-3-Isopropylmalate. alpha-Isopropylmalate <=> 2-Isopropylmaleate + H2O (R03968, EC 4.2.1.33). Catalysed by 3-isopropylmalate/(R)-2-methylmalate dehydratase large subunit: leuC (EAO82_11515); 3-isopropylmalate/(R)-2-methylmalate dehydratase small subunit: leuD (EAO82_11520). Then: (2R,3S)-3-Isopropylmalate <=> 2-Isopropylmaleate + H2O (R04001, EC 4.2.1.33). Catalysed by 3-isopropylmalate/(R)-2-methylmalate dehydratase large subunit: leuC; 3-isopropylmalate/(R)-2-methylmalate dehydratase small subunit: leuD.
3) (2R,3S)-3-Isopropylmalate => 4-Methyl-2-oxopentanoate. (2R,3S)-3-Isopropylmalate + NAD+ <=> (2S)-2-Isopropyl-3-oxosuccinate + NADH + H+ (R04426, EC 1.1.1.85). Catalysed by 3-isopropylmalate dehydrogenase: leuB (EAO82_11525). Then: 4-Methyl-2-oxopentanoate + CO2 <=> (2S)-2-Isopropyl-3-oxosuccinate (R01652). Non-enzymatic.

## Reaction sequence 4
1) L-Aspartate => 4-Phospho-L-aspartate. ATP + L-Aspartate <=> ADP + 4-Phospho-L-aspartate (R00480, EC 2.7.2.4). Catalysed by aspartate kinase: EAO82_08045, EAO82_16630.
2) 4-Phospho-L-aspartate => L-Aspartate 4-semialdehyde. L-Aspartate 4-semialdehyde + Orthophosphate + NADP+ <=> 4-Phospho-L-aspartate + NADPH + H+ (R02291, EC 1.2.1.11). Catalysed by aspartate-semialdehyde dehydrogenase: asd (EAO82_11530), EAO82_11535.
3) L-Aspartate 4-semialdehyde => L-2,4-Diaminobutanoate. L-Glutamate + L-Aspartate 4-semialdehyde <=> 2-Oxoglutarate + L-2,4-Diaminobutanoate (R06977, EC 2.6.1.76). Catalysed by diaminobutyrate-2-oxoglutarate transaminase: ectB (EAO82_16620).
4) L-2,4-Diaminobutanoate => N(gamma)-Acetyldiaminobutyrate. L-2,4-Diaminobutanoate + Acetyl-CoA <=> N(gamma)-Acetyldiaminobutyrate + CoA (R06978, EC 2.3.1.178). Catalysed by L-2,4-diaminobutyric acid acetyltransferase: ectA (EAO82_16615).
5) N(gamma)-Acetyldiaminobutyrate => Ectoine. N(gamma)-Acetyldiaminobutyrate <=> H2O + Ectoine (R06979, EC 4.2.1.108). Catalysed by L-ectoine synthase: EAO82_16625.

## Reaction sequence 5 (genes listed for only part of it)
1) L-Glutamate => N-Acetyl-L-glutamate. Acetyl-CoA + L-Glutamate <=> CoA + N-Acetyl-L-glutamate (R00259, EC 2.3.1.1). Catalysed by glutamate N-acetyltransferase / amino-acid N-acetyltransferase: argJ (EAO82_18105); amino-acid N-acetyltransferase: EAO82_19005.
2) N-Acetyl-L-glutamate => N-Acetyl-L-glutamate 5-phosphate. ATP + N-Acetyl-L-glutamate <=> ADP + N-Acetyl-L-glutamate 5-phosphate (R02649, EC 2.7.2.8). Catalysed by acetylglutamate kinase: argB (EAO82_02565).
3) N-Acetyl-L-glutamate 5-phosphate => N-Acetyl-L-glutamate 5-semialdehyde. N-Acetyl-L-glutamate 5-semialdehyde + Orthophosphate + NADP+ <=> N-Acetyl-L-glutamate 5-phosphate + NADPH + H+ (R03443, EC 1.2.1.38). Catalysed by N-acetyl-gamma-glutamyl-phosphate reductase: EAO82_03975.
4) N-Acetyl-L-glutamate 5-semialdehyde => N-Acetylornithine. Reaction R02283. No gene is listed for this step.
5) N-Acetylornithine => L-Ornithine. N-Acetylornithine + H2O <=> Acetate + L-Ornithine (R00669, EC 3.5.1.16). Catalysed by acetylornithine deacetylase: EAO82_18995. Alternatively: N-Acetylornithine + L-Glutamate <=> L-Ornithine + N-Acetyl-L-glutamate (R02282, EC 2.3.1.35). Catalysed by glutamate N-acetyltransferase / amino-acid N-acetyltransferase: argJ.

## Reaction sequence 6 (genes listed for only part of it)
1) Pyruvate => (R)-2-Methylmalate. Reaction R07399. No gene is listed for this step.
2) (R)-2-Methylmalate => 2-Methylmaleate. (R)-2-Methylmalate <=> 2-Methylmaleate + H2O (R03896, EC 4.2.1.35). Catalysed by 3-isopropylmalate/(R)-2-methylmalate dehydratase large subunit: leuC; 3-isopropylmalate/(R)-2-methylmalate dehydratase small subunit: leuD.
3) 2-Methylmaleate => D-erythro-3-Methylmalate. 2-Methylmaleate + H2O <=> D-erythro-3-Methylmalate (R03898, EC 4.2.1.35). Catalysed by 3-isopropylmalate/(R)-2-methylmalate dehydratase large subunit: leuC; 3-isopropylmalate/(R)-2-methylmalate dehydratase small subunit: leuD.
4) D-erythro-3-Methylmalate => 2-Oxobutanoate. 2-Oxobutanoate + CO2 + NADH + H+ <=> D-erythro-3-Methylmalate + NAD+ (R00994, EC 1.1.1.85). Catalysed by 3-isopropylmalate dehydrogenase: leuB.

## Further reactions
- Homoisocitrate => 2-Oxoadipate. Homoisocitrate + NAD+ <=> 2-Oxoadipate + CO2 + NADH + H+ (R01934, EC 1.1.1.87). Catalysed by homoisocitrate dehydrogenase: EAO82_05040.
- 2-Oxoglutarate <=> L-Glutamate. L-Alanine + 2-Oxoglutarate <=> Pyruvate + L-Glutamate (R00258, EC 2.6.1.2). Catalysed by alanine-synthesizing transaminase: EAO82_10440.
- Links 2-Oxoglutarate + L-Phenylalanine and L-Glutamate + Phenylpyruvate. L-Phenylalanine + 2-Oxoglutarate <=> Phenylpyruvate + L-Glutamate (R00694, EC 2.6.1.1). Catalysed by aspartate aminotransferase: EAO82_06165.
- Links 2-Oxoglutarate + L-Tyrosine and L-Glutamate + 3-(4-Hydroxyphenyl)pyruvate. L-Tyrosine + 2-Oxoglutarate <=> 3-(4-Hydroxyphenyl)pyruvate + L-Glutamate (R00734, EC 2.6.1.1). Catalysed by aspartate aminotransferase: EAO82_06165.
- 2-Oxoglutarate => Succinyl-CoA. 2-Oxoglutarate + CoA + NAD+ <=> Succinyl-CoA + CO2 + NADH + H+ (R08549, EC 1.2.1.105). Catalysed by 2-oxoglutarate dehydrogenase E1 component: EAO82_10770; dihydrolipoyl dehydrogenase: lpdA (EAO82_10780); 2-oxoglutarate dehydrogenase E2 component (dihydrolipoamide succinyltransferase): odhB (EAO82_10775).
- Homoisocitrate => Oxaloglutarate. Homoisocitrate + NAD+ <=> Oxaloglutarate + NADH + H+ (R04862, EC 1.1.1.87). Catalysed by homoisocitrate dehydrogenase: EAO82_05040.
- Oxaloglutarate => 2-Oxoadipate. Oxaloglutarate <=> 2-Oxoadipate + CO2 (R01936, EC 1.1.1.87). Catalysed by homoisocitrate dehydrogenase: EAO82_05040.
- 2-Oxoadipate => Glutaryl-CoA. 2-Oxoadipate + CoA + NAD+ <=> Glutaryl-CoA + CO2 + NADH + H+ (R01933, EC 1.2.1.-). Catalysed by dihydrolipoyl dehydrogenase: lpdA; 2-oxoglutarate dehydrogenase E2 component (dihydrolipoamide succinyltransferase): odhB.
- Pyruvate => Acetyl-CoA. Pyruvate + CoA + NAD+ <=> Acetyl-CoA + CO2 + NADH + H+ (R00209, EC 1.2.1.104). Catalysed by pyruvate dehydrogenase E1 component: aceE (EAO82_17725); dihydrolipoyl dehydrogenase: lpdA; pyruvate dehydrogenase E2 component (dihydrolipoyllysine-residue acetyltransferase): aceF (EAO82_17730).
- 3-Methyl-2-oxobutanoic acid => 2-Methylpropanoyl-CoA. 3-Methyl-2-oxobutanoic acid + CoA + NAD+ <=> 2-Methylpropanoyl-CoA + CO2 + NADH + H+ (R01210, EC 1.2.1.25). Catalysed by 2-oxoisovalerate dehydrogenase E1 component subunit alpha: pdhA (EAO82_02635); 2-oxoisovalerate dehydrogenase E1 component subunit beta: EAO82_02640; dihydrolipoyl dehydrogenase: lpdA; 2-oxoisovalerate dehydrogenase E2 component (dihydrolipoyl transacylase): EAO82_02645.
- 2-Oxobutanoate <=> (S)-2-Aminobutanoate. (S)-2-Aminobutanoate + 2-Oxoglutarate <=> 2-Oxobutanoate + L-Glutamate (R10991, EC 2.6.1.42). Catalysed by branched-chain amino acid aminotransferase: EAO82_17715.
- (S)-3-Methyl-2-oxopentanoic acid => (S)-2-Methylbutanoyl-CoA. (S)-3-Methyl-2-oxopentanoic acid + CoA + NAD+ <=> (S)-2-Methylbutanoyl-CoA + CO2 + NADH + H+ (R03171, EC 1.2.1.25). Catalysed by 2-oxoisovalerate dehydrogenase E1 component subunit alpha: pdhA; 2-oxoisovalerate dehydrogenase E1 component subunit beta: EAO82_02640; dihydrolipoyl dehydrogenase: lpdA; 2-oxoisovalerate dehydrogenase E2 component (dihydrolipoyl transacylase): EAO82_02645.
- Oxaloacetate <=> L-Aspartate. L-Aspartate + 2-Oxoglutarate <=> Oxaloacetate + L-Glutamate (R00355, EC 2.6.1.1). Catalysed by aspartate aminotransferase: EAO82_06165.
- alpha-Isopropylmalate => (2R,3S)-3-Isopropylmalate. (2R,3S)-3-Isopropylmalate <=> alpha-Isopropylmalate (R10170, EC 4.2.1.33). Catalysed by 3-isopropylmalate/(R)-2-methylmalate dehydratase large subunit: leuC; 3-isopropylmalate/(R)-2-methylmalate dehydratase small subunit: leuD.
- (2R,3S)-3-Isopropylmalate => 4-Methyl-2-oxopentanoate. (2R,3S)-3-Isopropylmalate + NAD+ <=> 4-Methyl-2-oxopentanoate + CO2 + NADH + H+ (R10052, EC 1.1.1.85). Catalysed by 3-isopropylmalate dehydrogenase: leuB.
- 4-Methyl-2-oxopentanoate <=> L-Leucine. L-Leucine + 2-Oxoglutarate <=> 4-Methyl-2-oxopentanoate + L-Glutamate (R01090, EC 2.6.1.42). Catalysed by branched-chain amino acid aminotransferase: EAO82_17715.
- 4-Methyl-2-oxopentanoate => 3-Methylbutanoyl-CoA. 4-Methyl-2-oxopentanoate + CoA + NAD+ <=> 3-Methylbutanoyl-CoA + CO2 + NADH + H+ (R01651, EC 1.2.1.25). Catalysed by 2-oxoisovalerate dehydrogenase E1 component subunit alpha: pdhA; 2-oxoisovalerate dehydrogenase E1 component subunit beta: EAO82_02640; dihydrolipoyl dehydrogenase: lpdA; 2-oxoisovalerate dehydrogenase E2 component (dihydrolipoyl transacylase): EAO82_02645.
- 2-(2'-Methylthio)ethylmalic acid <=> 3-(2'-Methylthio)ethylmalic acid (R08620, EC 4.2.1.170). Catalysed by 3-isopropylmalate/(R)-2-methylmalate dehydratase large subunit: leuC.
- Links 2-Oxo-5-methylthiopentanoic acid and Homomethionine. 2-Oxo-5-methylthiopentanoic acid + L-Amino acid <=> Homomethionine + 2-Oxo acid (R08622, EC 2.6.1.-). Catalysed by branched-chain amino acid aminotransferase: EAO82_17715.
- 2-(3'-Methylthio)propylmalic acid <=> 3-(3'-Methylthio)propylmalic acid (R08624, EC 4.2.1.170). Catalysed by 3-isopropylmalate/(R)-2-methylmalate dehydratase large subunit: leuC.
- Links 2-Oxo-6-methylthiohexanoic acid and Dihomomethionine. 2-Oxo-6-methylthiohexanoic acid + L-Amino acid <=> Dihomomethionine + 2-Oxo acid (R08626, EC 2.6.1.-). Catalysed by branched-chain amino acid aminotransferase: EAO82_17715.
- 2-(4'-Methylthio)butylmalic acid <=> 3-(4'-Methylthio)butylmalic acid (R08628, EC 4.2.1.170). Catalysed by 3-isopropylmalate/(R)-2-methylmalate dehydratase large subunit: leuC.
- 2-(5'-Methylthio)pentylmalic acid <=> 3-(5'-Methylthio)pentylmalic acid (R08634, EC 4.2.1.170). Catalysed by 3-isopropylmalate/(R)-2-methylmalate dehydratase large subunit: leuC.
- 2-(6'-Methylthio)hexylmalic acid <=> 3-(6'-Methylthio)hexylmalic acid (R08641, EC 4.2.1.170). Catalysed by 3-isopropylmalate/(R)-2-methylmalate dehydratase large subunit: leuC.
- 2-(7'-Methylthio)heptylmalic acid <=> 3-(7'-Methylthio)heptylmalic acid (R08645, EC 4.2.1.170). Catalysed by 3-isopropylmalate/(R)-2-methylmalate dehydratase large subunit: leuC.

Name of this pathway: 2-Oxocarboxylic acid metabolism - Halopseudomonas pelagia
KEGG pathway hpeg01210
Class: Pathway map

2-Oxocarboxylic acids, also called 2-oxo acids and alpha-keto acids, are the most elementary set of metabolites that includes pyruvate (2-oxopropanoate), 2-oxobutanoate, oxaloacetate (2-oxosuccinate) and 2-oxoglutarate. This diagram illustrates the architecture of chain extension and modification reaction modules for 2-oxocarboxylic acids. The chain extension module RM001 is a tricarboxylic pathway where acetyl-CoA derived carbon is used to extend the chain length by one. The chain modification modules RM002 (including RM032) and RM033, together with a reductive amination step (RC00006 or RC00036), generate basic and branched-chain amino acids, respectively. The modification module RM030 is used in the biosynthesis of glucosinolates, a class of plant secondary metabolites, for conversion to oxime followed by addition of thio-glucose moiety. Furthermore, the chain extension from 2-oxoadipate to 2-oxosuberate is followed by coenzyme B biosynthesis in methonogenic archaea.

## Modules complete in this genome
- Valine/isoleucine biosynthesis, pyruvate => valine / 2-oxobutanoate => isoleucine (M00019)
- Ectoine biosynthesis, aspartate => ectoine (M00033)
- Citrate cycle, first carbon oxidation, oxaloacetate => 2-oxoglutarate (M00010)
- Citrate cycle, second carbon oxidation, 2-oxoglutarate => oxaloacetate (M00011)
- Leucine biosynthesis, 2-oxoisovalerate => 2-oxoisocaproate (M00432)
- Pyruvate oxidation, pyruvate => acetyl-CoA (M00307)
